One subsystem of model (SysBioChalmers/EnzymeConstrained_humanModels), a genome-scale metabolic model of Homo sapiens: 44 reactions and 31 genes.

1. HMR_0457, EC 2.7.1.31
   ATP + glycerate → 3-phospho-D-glycerate + ADP + H+  (cytosol)
   Genes: GLYCTK
   Evidence: PMID 16753811, 216417, 2537226, 6252205

2. HMR_3839, EC 1.1.1.95
   3-phospho-D-glycerate + NAD+ ⇌ 3-phosphonooxypyruvate + H+ + NADH  (cytosol)
   Genes: PHGDH or UBAC2
   Evidence: PMID 14645240

3. HMR_3841, EC 2.6.1.52
   3-phosphonooxypyruvate + glutamate ⇌ 3-phosphoserine + AKG  (cytosol)
   Genes: PSAT1
   Evidence: PMID 12633500, 6089514

4. HMR_3843, EC 3.1.3.3
   3-phosphoserine + H2O → Pi + serine  (cytosol)
   Genes: VPS29 or PSPH
   Evidence: PMID 4307821

5. HMR_3845, EC 2.1.2.1
   serine + THF ⇌ 5,10-methylene-THF + glycine + H2O  (cytosol)
   Genes: SHMT1
   Evidence: PMID 10762066, 6821365, 8505317

6. HMR_3883, EC 4.3.1.17, 4.3.1.19
   serine → H+ + NH3 + pyruvate  (cytosol)
   Genes: SDSL or SRR
   Evidence: PMID 4433562

7. HMR_4198, EC 2.6.1.51
   pyruvate + serine → alanine + hydroxypyruvate  (cytosol)
   Genes: AGXT
   Evidence: PMID 10347152, 6469715

8. HMR_4199, EC 3.5.1.14
   H2O + N-acetyl-L-alanine ⇌ acetate + alanine  (cytosol)
   Genes: ACY1
   Evidence: PMID 9518469

9. HMR_4200, EC 4.3.1.17, 4.3.1.19
   serine → dehydroalanine + H2O  (cytosol)
   Genes: SDSL or SRR
   Evidence: PMID 4433562

10. HMR_3974, EC 4.3.1.17, 4.3.1.19
   dehydroalanine + H2O → H+ + NH3 + pyruvate  (cytosol)
   Genes: SDSL or SRR
   Evidence: PMID 15618015, 4156834

11. HMR_0460, EC 2.7.1.31
   ATP + glycerate → 3-phospho-D-glycerate + ADP + H+  (mitochondria)
   Genes: GLYCTK
   Evidence: PMID 16753811, 216417, 2537226, 6252205

12. HMR_3750, EC 2.3.1.13
   CoA + H+ + isobutyrylglycine ⇌ glycine + isobutyryl-CoA  (mitochondria)
   Genes: GLYATL1
   Evidence: PMID 3707752

13. HMR_3771, EC 2.3.1.13
   CoA + H+ + isovalerylglycine ⇌ glycine + isovaleryl-CoA  (mitochondria)
   Genes: GLYATL1
   Evidence: PMID 3707752

14. HMR_3772, EC 2.3.1.13
   3-methylcrotonoylglycine + CoA + H+ ⇌ 3-methylcrotonyl-CoA + glycine  (mitochondria)
   Genes: GLYATL1
   Evidence: PMID 657530, 11406611

15. HMR_3770, EC 1.3.8.5
   3-methylcrotonyl-CoA + FADH2 ⇌ FAD + isovaleryl-CoA  (mitochondria)
   Genes: ACADSB

16. HMR_3782, EC 2.3.1.13
   2-methylbutyryl-CoA + glycine ⇌ 2-methylbutyrylglycine + CoA + H+  (mitochondria)
   Genes: GLYATL1
   Evidence: PMID 3707752

17. HMR_3847, EC 2.3.1.29
   CoA + L-2-amino-3-oxobutanoic acid ⇌ acetyl-CoA + glycine  (mitochondria)
   Genes: GCAT

18. HMR_3939, EC 2.3.1.37
   2-amino-3-oxoadipate + CoA ⇌ glycine + succinyl-CoA  (mitochondria)
   Genes: ALAS1 or CPNE7
   Evidence: PMID 7592562

19. HMR_4742, EC 2.3.1.37
   glycine + H+ + succinyl-CoA → 5-aminolevulinate + CO2 + CoA  (mitochondria)
   Genes: ALAS1 or CPNE7
   Evidence: PMID 7592562

20. HMR_4792, EC 2.1.2.1
   5,10-methylene-THF + glycine + H2O ⇌ serine + THF  (mitochondria)
   Genes: SHMT2
   Evidence: PMID 10762066, 6821365, 8505317

21. HMR_8434, EC 1.8.1.4, 2.1.2.10
   S-aminomethyldihydrolipoamide + THF → 5,10-methylene-THF + dihydrolipoamide + H+ + NH3  (mitochondria)
   Genes: DLD and GCSH and AMT and GLDC

22. HMR_6409, EC 1.8.1.4, 2.1.2.10
   H+ + lipoamide + NADH ⇌ dihydrolipoamide + NAD+  (mitochondria)
   Genes: DLD and GCSH and AMT and GLDC
   Evidence: PMID 2643922

23. HMR_8436, EC 1.8.1.4, 2.1.2.10
   S-aminomethyldihydrolipoylprotein + THF → 5,10-methylene-THF + dihydrolipoylprotein + H+ + NH3  (mitochondria)
   Genes: DLD and GCSH and AMT and GLDC

24. HMR_8437, EC 1.8.1.4, 2.1.2.10
   H+ + lipoylprotein + NADH ⇌ dihydrolipoylprotein + NAD+  (mitochondria)
   Genes: DLD and GCSH and AMT and GLDC

25. HMR_8433, EC 1.8.1.4, 2.1.2.10
   glycine + H+ + lipoamide → CO2 + S-aminomethyldihydrolipoamide  (mitochondria)
   Genes: DLD and GCSH and AMT and GLDC

26. HMR_8435, EC 1.4.4.2
   glycine + H+ + lipoylprotein → CO2 + S-aminomethyldihydrolipoylprotein  (mitochondria)
   Genes: DLD and GCSH and AMT and GLDC

27. HMR_3752, EC 1.3.8.5
   FADH2 + methacrylyl-CoA ⇌ FAD + isobutyryl-CoA  (mitochondria)
   Genes: ACADSB

28. HMR_3784, EC 1.3.8.5
   2-methylbutyryl-CoA + FAD ⇌ FADH2 + tiglyl-CoA  (mitochondria)
   Genes: ACADSB

29. HMR_3856, EC 1.1.1.79, 1.1.1.81
   H+ + methylglyoxal + NADH → D-lactaldehyde + NAD+  (cytosol)
   Genes: GRHPR

30. HMR_4584, EC 2.7.3.2
   ATP + creatine ⇌ ADP + creatine-phosphate + H+  (cytosol)
   Genes: CKB

31. HMR_4696, EC 1.1.99.1
   choline + NAD+ → betaine_aldehyde + H+ + NADH  (cytosol)
   Genes: CHDH

32. HMR_4697, EC 1.2.1.8
   betaine_aldehyde + H2O + NAD+ → betaine + 2 H+ + NADH  (cytosol)
   Genes: ALDH7A1
   Evidence: PMID 10505788, 7646513

33. HMR_4699, EC 2.1.1.5
   betaine + homocysteine → dimethylglycine + methionine  (cytosol)
   Genes: BHMT2

34. N, N-Dimethylglycine:Electron-Transfer Flavoprotein Oxidoreductase (Demethylating), EC 1.5.8.4
   formaldehyde + H+ + NADPH + sarcosine ⇌ dimethylglycine + H2O + NADP+  (cytosol)
   Genes: PDPR or DMGDH

35. HMR_4698, EC 1.2.1.8
   betaine_aldehyde + H2O + NADP+ → betaine + 2 H+ + NADPH  (cytosol)
   Genes: ALDH7A1
   Evidence: PMID 10505788, 7646513

36. HMR_7702, EC 1.1.1.79, 1.1.1.81
   glyoxalate + H+ + NADPH ⇌ glycolate + NADP+  (cytosol)
   Genes: GRHPR

37. HMR_8439, EC 1.5.8.4
   dimethylglycine + FAD + H2O → FADH2 + formaldehyde + sarcosine  (mitochondria)
   Genes: DMGDH

38. HMR_8441, EC 1.1.99.1
   choline + FAD → betaine_aldehyde + FADH2  (mitochondria)
   Genes: CHDH

39. HMR_8440, EC 1.2.1.8
   betaine_aldehyde + H2O + NAD+ → betaine + 2 H+ + NADH  (mitochondria)
   Genes: ALDH7A1

40. HMR_9718, EC 2.7.1.39
   ATP + homoserine → ADP + H+ + O-phospho-L-homoserine  (cytosol)

41. HMR_9486, EC 4.2.3.1
   H2O + O-phospho-L-homoserine → Pi + threonine  (cytosol)
   Genes: THNSL1

42. HMR_4348, EC 4.3.1.19
   threonine → 2-oxobutyrate + H+ + NH3  (cytosol)
   Genes: SDSL

43. HMR_5392, EC 6.3.2.17
   5 ATP + 5 glutamate + THF → 5 ADP + 5 Pi + THF-hexaglutamate  (cytosol)
   Genes: FPGS
   Evidence: PMID 16859665, 2645826, 2695555, 7027025, 7142207

44. HMR_5393, EC 3.4.19.9
   5 H2O + THF-hexaglutamate → 5 glutamate + THF  (cytosol)
   Genes: GGH
   Evidence: PMID 12909365, 16859665

Subsystem: Glycine, serine and threonine metabolism